GintestinalisAssemblageBGS_B (maureencarey/paradigm): Citric Acid Cycle
Organism: an organism or community that the file does not name
3 reactions and 3 genes.
The model file names no subsystems; reactions are grouped by the subsystem or pathway that their identifiers have in BiGG, VMH, KEGG or MetaCyc, so a group may be only a fragment of its pathway.

- ATP + CoA + Succinate => ADP + Phosphate + Succinyl-CoA in the cytoplasm. Succinyl-CoA synthetase (ADP-forming) (EC 6.2.1.5), encoded by GSB_13608-t26_1-p1.
- 2-Oxoglutarate + CoA + NAD+ => CO2 + NADH + Succinyl-CoA in the cytoplasm. 2-Oxogluterate dehydrogenase (EC 2.3.1.61, 1.2.1.52, 1.2.4.2, 1.8.1.4), encoded by GSB_33769-t26_1-p1.
- L-Malate + NAD+ => H+ + NADH + Oxaloacetate in the cytoplasm. Malate dehydrogenase (EC 1.1.1.37, 1.1.1.299), encoded by GSB_3331-t26_1-p1.